Pathway: Biosynthesis of secondary metabolites - Capsicum annuum (peppers) (part 5 of 5)
KEGG pathway cann01110
Organism: Capsicum annuum (peppers) (Eukaryotes > Plants > Eudicots > Nightshade family)
The steps and any description are KEGG's general ones. This genome's genes are matched to them by orthology.

[Further reactions]
  Apigenin <=> Luteolin. Apigenin + [Reduced NADPH---hemoprotein reductase] + Oxygen <=> Luteolin + [Oxidized NADPH---hemoprotein reductase] + H2O (R06537, EC 1.14.14.81, 1.14.14.82). Catalysed by flavonoid 3'-monooxygenase: 107862334; flavonoid 3',5'-hydroxylase: 107847144, 107848667.
  O-Succinyl-L-homoserine <=> Succinate + L-Cystathionine. O-Succinyl-L-homoserine + L-Cysteine <=> L-Cystathionine + Succinate (R03260, EC 2.5.1.48). Catalysed by cystathionine gamma-synthase: 107858737, 107868072.
  Succinate <=> Succinyl-CoA. GTP + Succinate + CoA <=> GDP + Orthophosphate + Succinyl-CoA (R00432, EC 6.2.1.4). Catalysed by succinyl-CoA synthetase alpha subunit: 107838721, 107858459, 124885423; succinyl-CoA synthetase beta subunit: 107875306.
  Succinate <=> Succinyl-CoA. ITP + Succinate + CoA <=> IDP + Orthophosphate + Succinyl-CoA (R00727, EC 6.2.1.4). Catalysed by succinyl-CoA synthetase alpha subunit: 107838721, 107858459, 124885423; succinyl-CoA synthetase beta subunit: 107875306.
  Succinate <=> Fumarate. Quinone + Succinate <=> Hydroquinone + Fumarate (R02164, EC 1.3.5.1). Catalysed by succinate dehydrogenase (ubiquinone) flavoprotein subunit: 107859955; succinate dehydrogenase (ubiquinone) iron-sulfur subunit: 107860713, 107870847; succinate dehydrogenase (ubiquinone) cytochrome b560 subunit: sdh3 (19989013); succinate dehydrogenase (ubiquinone) subunit 4: sdh4 (19989063).
  L-Threonine <=> Glycine. L-Threonine <=> Glycine + Acetaldehyde (R00751, EC 4.1.2.48). Catalysed by threonine aldolase: 107870286, 107871588.
  L-Threonine <=> 2-Oxobutanoate. L-Threonine <=> 2-Oxobutanoate + Ammonia (R00996, EC 4.3.1.19). Catalysed by threonine dehydratase: 107841728, 107843606, 107843646.
  Daidzein <=> 2'-Hydroxydaidzein. Daidzein + [Reduced NADPH---hemoprotein reductase] + Oxygen <=> 2'-Hydroxydaidzein + [Oxidized NADPH---hemoprotein reductase] + H2O (R06606, EC 1.14.14.90). Catalysed by isoflavone/4'-methoxyisoflavone 2'-hydroxylase: 107860230, 107860232, 107860235.
  Pseudobaptigenin <=> 2',7-Dihydroxy-4',5'-methylenedioxyisoflavone. Pseudobaptigenin + [Reduced NADPH---hemoprotein reductase] + Oxygen <=> 2',7-Dihydroxy-4',5'-methylenedioxyisoflavone + [Oxidized NADPH---hemoprotein reductase] + H2O (R07746, EC 1.14.14.90). Catalysed by isoflavone/4'-methoxyisoflavone 2'-hydroxylase: 107860230, 107860232, 107860235.
  Abscisate <=> 8'-Hydroxyabscisate. Abscisate + [Reduced NADPH---hemoprotein reductase] + Oxygen <=> 8'-Hydroxyabscisate + [Oxidized NADPH---hemoprotein reductase] + H2O (R07202, EC 1.14.14.137). Catalysed by (+)-abscisic acid 8'-hydroxylase: 107840293, 107850059, 107867833, 107870293.
  dTDP-L-rhamnose <=> dTDP-4-oxo-6-deoxy-D-glucose. dTDP-L-rhamnose + NADP+ <=> dTDP-4-oxo-6-deoxy-D-glucose + NADPH + H+ (R08935, EC 1.1.1.-). Catalysed by 3,5-epimerase/4-reductase: 107866265.
  Geranyl diphosphate <=> Myrcene. Geranyl diphosphate <=> Myrcene + Diphosphate (R02009, EC 4.2.3.15). Catalysed by (-)-camphene/tricyclene/(4S)-limonene/myrcene synthase: 107840093.
  Geranyl diphosphate <=> (S)-Limonene. Geranyl diphosphate <=> (S)-Limonene + Diphosphate (R02013, EC 4.2.3.16). Catalysed by (-)-camphene/tricyclene/(4S)-limonene/myrcene synthase: 107840093.
  (6E)-8-Hydroxygeraniol <=> (6E)-8-Oxogeranial. (6E)-8-Hydroxygeraniol + 2 NADP+ <=> (6E)-8-Oxogeranial + 2 NADPH + 2 H+ (R08499, EC 1.1.1.324). Catalysed by 8-hydroxygeraniol dehydrogenase: 107849611, 107850273, 107850275, 107850276, 107850278, 107850545, 107850546, 107851765.
  Geranyl diphosphate <=> all-trans-Nonaprenyl diphosphate. Geranyl diphosphate + 7 Isopentenyl diphosphate <=> all-trans-Nonaprenyl diphosphate + 7 Diphosphate (R09250, EC 2.5.1.84). Catalysed by all-trans-nonaprenyl-diphosphate synthase: 107878554.
  delta-Carotene <=> epsilon-Carotene (R07840, EC 5.5.1.18). Catalysed by lycopene epsilon-cyclase: 107840923.
  beta-Carotene <=> 9-cis-beta-Carotene (R10282, EC 5.2.1.14). Catalysed by beta-carotene isomerase: 107863814.
  9-cis-beta-Carotene <=> 9-cis-10'-Apo-beta-carotenal. 9-cis-beta-Carotene + Oxygen <=> 9-cis-10'-Apo-beta-carotenal + beta-Ionone (R10557, EC 1.13.11.68). Catalysed by 9-cis-beta-carotene 9',10'-cleaving dioxygenase: 107844820.
  9-cis-10'-Apo-beta-carotenal <=> Carlactone. 9-cis-10'-Apo-beta-carotenal + 2 Oxygen <=> Carlactone + (2E,4E,6E)-7-Hydroxy-4-methylhepta-2,4,6-trienal (R10558, EC 1.13.11.69). Catalysed by carlactone synthase / all-trans-10'-apo-beta-carotenal 13,14-cleaving dioxygenase: 107839011.
  Links Echinenone and 3'-Hydroxyechinenone. Echinenone + 2 Reduced ferredoxin + H+ + Oxygen <=> 3'-Hydroxyechinenone + 2 Oxidized ferredoxin + H2O (R07561, EC 1.14.15.24). Catalysed by beta-carotene 3-hydroxylase: 107863219, 107873401.
  Links 3'-Hydroxyechinenone and Adonixanthin. 3'-Hydroxyechinenone + 2 Reduced ferredoxin + H+ + Oxygen <=> Adonixanthin + 2 Oxidized ferredoxin + H2O (R07569, EC 1.14.15.24). Catalysed by beta-carotene 3-hydroxylase: 107863219, 107873401.
  Echinenone <=> 3-Hydroxyechinenone. Echinenone + 2 Reduced ferredoxin + H+ + Oxygen <=> 3-Hydroxyechinenone + 2 Oxidized ferredoxin + H2O (R07562, EC 1.14.15.24). Catalysed by beta-carotene 3-hydroxylase: 107863219, 107873401.
  3-Hydroxyechinenone <=> Adonixanthin. 3-Hydroxyechinenone + 2 Reduced ferredoxin + H+ + Oxygen <=> Adonixanthin + 2 Oxidized ferredoxin + H2O (R07570, EC 1.14.15.24). Catalysed by beta-carotene 3-hydroxylase: 107863219, 107873401.
  Violaxanthin <=> Capsorubin (R07320, EC 5.3.99.8). Catalysed by capsanthin/capsorubin synthase: 107875664.
  Antheraxanthin <=> Capsanthin (R07321, EC 5.3.99.8). Catalysed by capsanthin/capsorubin synthase: 107875664.
  Dihydrokaempferol <=> Taxifolin. Dihydrokaempferol + [Reduced NADPH---hemoprotein reductase] + Oxygen <=> Taxifolin + [Oxidized NADPH---hemoprotein reductase] + H2O (R03124, EC 1.14.14.81, 1.14.14.82). Catalysed by flavonoid 3'-monooxygenase: 107862334; flavonoid 3',5'-hydroxylase: 107847144, 107848667.
  Dihydrokaempferol <=> Kaempferol. Dihydrokaempferol + 2-Oxoglutarate + Oxygen <=> Kaempferol + Succinate + CO2 + H2O (R03126, EC 1.14.20.6). Catalysed by flavonol synthase: 107843086, 107869735.
  Kaempferol <=> Quercetin. Kaempferol + [Reduced NADPH---hemoprotein reductase] + Oxygen <=> Quercetin + [Oxidized NADPH---hemoprotein reductase] + H2O (R06538, EC 1.14.14.81, 1.14.14.82). Catalysed by flavonoid 3'-monooxygenase: 107862334; flavonoid 3',5'-hydroxylase: 107847144, 107848667.
  Kaempferol 3-O-glucoside <=> Kaempferol-3-O-rutinoside. Kaempferol 3-O-glucoside + UDP-L-rhamnose <=> Kaempferol-3-O-rutinoside + UDP (R12046, EC 2.4.1.159). Catalysed by flavonol-3-O-glucoside L-rhamnosyltransferase: 107861697.
  cis-3,4-Leucopelargonidin <=> Dihydrokaempferol. cis-3,4-Leucopelargonidin + 2-Oxoglutarate + Oxygen <=> Dihydrokaempferol + Succinate + CO2 + H2O (R06540, EC 1.14.20.4). Catalysed by anthocyanidin synthase: 107866341.
  Pelargonidin <=> Pelargonidin 3-O-glucoside. Pelargonidin + UDP-glucose <=> Pelargonidin 3-O-glucoside + UDP (R06534, EC 2.4.1.115). Catalysed by anthocyanidin 3-O-glucosyltransferase: 107843659, 107843660, 107872096, 107876989.
  Fe-coproporphyrin III <=> Coproporphyrin III. Fe-coproporphyrin III + 2 H+ <=> Coproporphyrin III + Fe2+ (R11329, EC 4.99.1.9). Catalysed by protoporphyrin/coproporphyrin ferrochelatase: 107838934, 107870727, 107873068.
  Aminofructose 6-phosphate <=> Iminoerythrose 4-phosphate. Aminofructose 6-phosphate + D-Ribose 5-phosphate <=> Iminoerythrose 4-phosphate + Sedoheptulose 7-phosphate (R06590, EC 2.2.1.1). Catalysed by transketolase: 107857557, 107870592.
  Cadaverine <=> 5-Aminopentanal. Cadaverine + H2O + Oxygen <=> 5-Aminopentanal + Ammonia + Hydrogen peroxide (R06740, EC 1.4.3.21). Catalysed by primary-amine oxidase: 107847449, 107854966, 107865519, 107866377, 107866475, 107868486, 107875894.
  AMP <=> ADP. ADP + H2O <=> AMP + Orthophosphate (R00122, EC 3.6.1.5). Catalysed by apyrase: 107847332; apyrase: 107846688, 107849793, 107850302, 107851131, 107851132.
  AMP <=> ADP. ATP + AMP <=> 2 ADP (R00127, EC 2.7.4.3). Catalysed by adenylate kinase: 107840810, 107842923, 107850729, 107860754, 107862694, 107868499, 107872767; adenylate kinase: 107848351, 107873797, 107875574.
  AMP <=> IMP. AMP + H2O <=> IMP + Ammonia (R00181, EC 3.5.4.6). Catalysed by AMP deaminase: 107847788, 107856002.
  IMP <=> 1-(5'-Phosphoribosyl)-5-formamido-4-imidazolecarboxamide. IMP + H2O <=> 1-(5'-Phosphoribosyl)-5-formamido-4-imidazolecarboxamide (R01127, EC 3.5.4.10). Catalysed by phosphoribosylaminoimidazolecarboxamide formyltransferase / IMP cyclohydrolase: 107870346.
  IMP <=> Xanthosine 5'-phosphate. IMP + NAD+ + H2O <=> Xanthosine 5'-phosphate + NADH + H+ (R01130, EC 1.1.1.205). Catalysed by IMP dehydrogenase: 107843891.
  Xanthosine 5'-phosphate <=> Xanthine. Xanthosine 5'-phosphate + Diphosphate <=> Xanthine + 5-Phospho-alpha-D-ribose 1-diphosphate (R02142, EC 2.4.2.8). Catalysed by hypoxanthine phosphoribosyltransferase: 107855603.
  Xanthosine 5'-phosphate <=> Xanthosine. Xanthosine 5'-phosphate + H2O <=> Xanthosine + Orthophosphate (R02719, EC 3.1.3.5). Catalysed by 5'/3'-nucleotidase: 107861725, 107864106, 107873080, 107873081, 107873968, 107874132, 107874789.
  L-Asparagine <=> L-Aspartate. L-Asparagine + H2O <=> L-Aspartate + Ammonia (R00485, EC 3.5.1.1). Catalysed by L-asparaginase / beta-aspartyl-peptidase: 107845425, 107867185.
  Sulfate <=> Adenylyl sulfate. ATP + Sulfate <=> Diphosphate + Adenylyl sulfate (R00529, EC 2.7.7.4). Catalysed by 3'-phosphoadenosine 5'-phosphosulfate synthase: 107864673, 107868476, 107868478.
  L-Asparagine <=> L-Aspartate. ATP + L-Aspartate + L-Glutamine + H2O <=> AMP + Diphosphate + L-Asparagine + L-Glutamate (R00578, EC 6.3.5.4). Catalysed by asparagine synthase (glutamine-hydrolysing): 107850647, 107873413.
  N-Acetylornithine <=> L-Ornithine. N-Acetylornithine + H2O <=> Acetate + L-Ornithine (R00669, EC 3.5.1.14, 3.5.1.16). Catalysed by acetylornithine deacetylase: 107870684; aminoacylase: 107840659, 107868075.
  (S)-Lactate <=> Pyruvate. (S)-Lactate + NAD+ <=> Pyruvate + NADH + H+ (R00703, EC 1.1.1.27). Catalysed by L-lactate dehydrogenase: 107851205, 107867486.
  Ethanol <=> Acetaldehyde. Ethanol + NADP+ <=> Acetaldehyde + NADPH + H+ (R00746, EC 1.1.1.2). Catalysed by alcohol dehydrogenase (NADP+): 107842839, 107843459.
  Ethanol <=> Acetaldehyde. Ethanol + NAD+ <=> Acetaldehyde + NADH + H+ (R00754, EC 1.1.1.1). Catalysed by S-(hydroxymethyl)glutathione dehydrogenase / alcohol dehydrogenase: 107842457, 107847267, 107850388, 107866810, 107867453; alcohol dehydrogenase class-P: 107867711, 107869625, 107873027.
  5-Phosphoribosylamine <=> 5-Phospho-alpha-D-ribose 1-diphosphate. 5-Phosphoribosylamine + Diphosphate + L-Glutamate <=> L-Glutamine + 5-Phospho-alpha-D-ribose 1-diphosphate + H2O (R01072, EC 2.4.2.14). Catalysed by amidophosphoribosyltransferase: 107840493, 107857188, 107874278.
  L-Leucine <=> 4-Methyl-2-oxopentanoate. L-Leucine + 2-Oxoglutarate <=> 4-Methyl-2-oxopentanoate + L-Glutamate (R01090, EC 2.6.1.42). Catalysed by branched-chain amino acid aminotransferase: 107851037, 107860159, 107867296.
  Butanoyl-CoA <=> Crotonoyl-CoA. Butanoyl-CoA + FAD <=> FADH2 + Crotonoyl-CoA (R01175, EC 1.3.3.6, 1.3.8.7). Catalysed by acyl-CoA oxidase: 107843433, 107845290, 107845997, 107850447, 107867684; acyl-CoA dehydrogenase: 107870225.
  L-Asparagine <=> 3-Cyano-L-alanine. L-Asparagine <=> 3-Cyano-L-alanine + H2O (R01267, EC 3.5.5.4, 4.2.1.65). Catalysed by beta-cyano-L-alanine hydratase/nitrilase: 107847983.
  alpha-D-Glucose <=> beta-D-Glucose (R01602, EC 5.1.3.3). Catalysed by aldose 1-epimerase: 107860543, 107860544, 107860545, 107860546, 107861459, 107861460, 107862221, 107862519.
  beta-D-Glucose <=> beta-D-Glucose 6-phosphate. ATP + beta-D-Glucose <=> ADP + beta-D-Glucose 6-phosphate (R01600, EC 2.7.1.1). Catalysed by hexokinase: 107840969, 107848321, 107860142, 107861787, 107866897, 107876107.
  alpha-D-Glucose <=> alpha-D-Glucose 6-phosphate. ATP + alpha-D-Glucose <=> ADP + alpha-D-Glucose 6-phosphate (R01786, EC 2.7.1.1). Catalysed by hexokinase: 107840969, 107848321, 107860142, 107861787, 107866897, 107876107.
  (S)-3-Hydroxybutanoyl-CoA <=> Acetoacetyl-CoA. (S)-3-Hydroxybutanoyl-CoA + NAD+ <=> Acetoacetyl-CoA + NADH + H+ (R01975, EC 1.1.1.35). Catalysed by enoyl-CoA hydratase/3-hydroxyacyl-CoA dehydrogenase: 107839143, 107841025, 107850556, 107855140, 107879966.
  2-Hexaprenyl-3-methyl-5-hydroxy-6-methoxy-1,4-benzoquinone <=> Ubiquinone-6. 2-Hexaprenyl-3-methyl-5-hydroxy-6-methoxy-1,4-benzoquinone + S-Adenosyl-L-methionine <=> Ubiquinone-6 + S-Adenosyl-L-homocysteine (R02175, EC 2.1.1.64). Catalysed by polyprenyldihydroxybenzoate methyltransferase / 3-demethylubiquinol 3-O-methyltransferase: 107878470.
  N-Acetylornithine <=> N-Acetyl-L-glutamate 5-semialdehyde. N-Acetylornithine + 2-Oxoglutarate <=> N-Acetyl-L-glutamate 5-semialdehyde + L-Glutamate (R02283, EC 2.6.1.11). Catalysed by acetylornithine aminotransferase: 107865960.
  Cinnamaldehyde <=> Cinnamoyl-CoA. Cinnamaldehyde + CoA + NADP+ <=> Cinnamoyl-CoA + NADPH + H+ (R02506, EC 1.2.1.44). Catalysed by cinnamoyl-CoA reductase: 107861980, 107861981, 107876017, 107878814.
  (+)-Neomenthol <=> (-)-Menthone. (+)-Neomenthol + NADP+ <=> (-)-Menthone + NADPH + H+ (R02548, EC 1.1.1.208). Catalysed by (+)-neomenthol dehydrogenase: 107839156, 107839157, 107839158, 107879228.
  Prunasin <=> Mandelonitrile. Prunasin + H2O <=> Mandelonitrile + D-Glucose (R02558, EC 3.2.1.21). Catalysed by beta-glucosidase: 107851487, 107854417, 107854421, 107855200, 107855205, 107876837, 107878730; beta-glucosidase: 107839396, 107846854, 107847877, 107853421, 107853937, 107870058, 107875489, 107875707, 107875711, 107875944, 124890293; beta-glucosidase: 107859563, 107862203, 107869182, 107876908, 107878684, 107878685, 107878687, 107879260.
  Long-chain acyl-CoA <=> Long-chain fatty acid. Long-chain acyl-CoA + H2O <=> Long-chain fatty acid + CoA (R09450, EC 3.1.2.2). Catalysed by acyl-coenzyme A thioesterase 1/2/4: 107839179.
  Long-chain acyl-CoA <=> Wax ester (R09474, EC 2.3.1.20). Catalysed by diacylglycerol/phytol O-acyltransferase: 107839492.
  Long-chain acyl-CoA <=> Long-chain alcohol. Long-chain acyl-CoA + 2 NADPH + 2 H+ <=> Long-chain alcohol + 2 NADP+ + CoA (R10104, EC 1.2.1.84). Catalysed by alcohol-forming fatty acyl-CoA reductase: 107839938, 107841629, 107841634, 107842174, 107843219, 107843220, 107845144, 107848361, 107848464, 107866310, 107874046, 107874650, 107875646, 107879412.
  Tropine <=> Tropinone. Tropine + NADP+ <=> Tropinone + NADPH + H+ (R02832, EC 1.1.1.206). Catalysed by tropinone reductase I: 107839526, 107841555, 107842827, 107844868, 107854516, 107854568, 107854575, 107867623, 107873489, 107874578, 107874579, 124885396, 124893352.
  Tropinone <=> Pseudotropine. Tropinone + NADPH + H+ <=> Pseudotropine + NADP+ (R06734, EC 1.1.1.236). Catalysed by tropinone reductase II: 107872392.
  Prunasin <=> Amygdalin. Prunasin + D-Glucose <=> Amygdalin + H2O (R02985, EC 3.2.1.21). Catalysed by beta-glucosidase: 107851487, 107854417, 107854421, 107855200, 107855205, 107876837, 107878730; beta-glucosidase: 107839396, 107846854, 107847877, 107853421, 107853937, 107870058, 107875489, 107875707, 107875711, 107875944, 124890293; beta-glucosidase: 107859563, 107862203, 107869182, 107876908, 107878684, 107878685, 107878687, 107879260.
  (S)-3-Hydroxybutanoyl-CoA <=> Crotonoyl-CoA. (S)-3-Hydroxybutanoyl-CoA <=> Crotonoyl-CoA + H2O (R03026, EC 4.2.1.17). Catalysed by enoyl-CoA hydratase: 107879181; enoyl-CoA hydratase/3-hydroxyacyl-CoA dehydrogenase: 107839143, 107841025, 107850556, 107855140, 107879966.
  (S)-2-Methylbutanoyl-CoA <=> 2-Methylbut-2-enoyl-CoA. (S)-2-Methylbutanoyl-CoA + Acceptor <=> 2-Methylbut-2-enoyl-CoA + Reduced acceptor (R03172, EC 1.3.8.7). Catalysed by acyl-CoA dehydrogenase: 107870225.
  Links (S)-2-Methylbutanoyl-CoA and CoA. (S)-2-Methylbutanoyl-CoA + Enzyme N6-(dihydrolipoyl)lysine <=> CoA + [Dihydrolipoyllysine-residue (2-methylpropanoyl)transferase] S-(2-methylbutanoyl)dihydrolipoyllysine (R03174, EC 2.3.1.168). Catalysed by 2-oxoisovalerate dehydrogenase E2 component (dihydrolipoyl transacylase): 107879803.
  Lathosterol <=> 5alpha-Cholest-8-en-3beta-ol (R03353, EC 5.3.3.5). Catalysed by cholestenol Delta-isomerase: 107875372.
  (3Z)-Phytochromobilin <=> Biliverdin. (3Z)-Phytochromobilin + 2 Oxidized ferredoxin <=> Biliverdin + 2 Reduced ferredoxin (R03678, EC 1.3.7.4). Catalysed by phytochromobilin:ferredoxin oxidoreductase: 107875610.
  5-Phosphoribosylamine <=> 5'-Phosphoribosylglycinamide. ATP + 5-Phosphoribosylamine + Glycine <=> ADP + Orthophosphate + 5'-Phosphoribosylglycinamide (R04144, EC 6.3.4.13). Catalysed by phosphoribosylamine---glycine ligase: 107839860.
  5'-Phosphoribosylglycinamide <=> 5'-Phosphoribosyl-N-formylglycinamide. 10-Formyltetrahydrofolate + 5'-Phosphoribosylglycinamide <=> Tetrahydrofolate + 5'-Phosphoribosyl-N-formylglycinamide (R04325, EC 2.1.2.2). Catalysed by phosphoribosylglycinamide formyltransferase: 107851330.
  5'-Phosphoribosyl-N-formylglycinamide <=> 2-(Formamido)-N1-(5'-phosphoribosyl)acetamidine. ATP + 5'-Phosphoribosyl-N-formylglycinamide + L-Glutamine + H2O <=> ADP + Orthophosphate + 2-(Formamido)-N1-(5'-phosphoribosyl)acetamidine + L-Glutamate (R04463, EC 6.3.5.3). Catalysed by phosphoribosylformylglycinamidine synthase: 107840194, 107859270.
  2-(Formamido)-N1-(5'-phosphoribosyl)acetamidine <=> Aminoimidazole ribotide. ATP + 2-(Formamido)-N1-(5'-phosphoribosyl)acetamidine <=> ADP + Orthophosphate + Aminoimidazole ribotide (R04208, EC 6.3.3.1). Catalysed by phosphoribosylformylglycinamidine cyclo-ligase: 107866471.
  1-(5-Phospho-D-ribosyl)-5-amino-4-imidazolecarboxylate <=> Aminoimidazole ribotide. 1-(5-Phospho-D-ribosyl)-5-amino-4-imidazolecarboxylate <=> Aminoimidazole ribotide + CO2 (R04209, EC 4.1.1.21). Catalysed by phosphoribosylaminoimidazole carboxylase: 107851129.
  1-(5-Phospho-D-ribosyl)-5-amino-4-imidazolecarboxylate <=> 1-(5'-Phosphoribosyl)-5-amino-4-(N-succinocarboxamide)-imidazole. ATP + 1-(5-Phospho-D-ribosyl)-5-amino-4-imidazolecarboxylate + L-Aspartate <=> ADP + Orthophosphate + 1-(5'-Phosphoribosyl)-5-amino-4-(N-succinocarboxamide)-imidazole (R04591, EC 6.3.2.6). Catalysed by phosphoribosylaminoimidazole-succinocarboxamide synthase: 107860240.
  1-(5'-Phosphoribosyl)-5-amino-4-(N-succinocarboxamide)-imidazole <=> 1-(5'-Phosphoribosyl)-5-amino-4-imidazolecarboxamide. 1-(5'-Phosphoribosyl)-5-amino-4-(N-succinocarboxamide)-imidazole <=> Fumarate + 1-(5'-Phosphoribosyl)-5-amino-4-imidazolecarboxamide (R04559, EC 4.3.2.2). Catalysed by adenylosuccinate lyase: 107877526.
  1-(5'-Phosphoribosyl)-5-amino-4-imidazolecarboxamide <=> 1-(5'-Phosphoribosyl)-5-formamido-4-imidazolecarboxamide. 10-Formyltetrahydrofolate + 1-(5'-Phosphoribosyl)-5-amino-4-imidazolecarboxamide <=> Tetrahydrofolate + 1-(5'-Phosphoribosyl)-5-formamido-4-imidazolecarboxamide (R04560, EC 2.1.2.3). Catalysed by phosphoribosylaminoimidazolecarboxamide formyltransferase / IMP cyclohydrolase: 107870346.
  (2S,3S)-3-Hydroxy-2-methylbutanoyl-CoA <=> 2-Methylbut-2-enoyl-CoA. (2S,3S)-3-Hydroxy-2-methylbutanoyl-CoA <=> 2-Methylbut-2-enoyl-CoA + H2O (R04204, EC 4.2.1.17). Catalysed by enoyl-CoA hydratase: 107879181.
  (-)-Jasmonic acid <=> Methyl jasmonate. S-Adenosyl-L-methionine + (-)-Jasmonic acid <=> S-Adenosyl-L-homocysteine + Methyl jasmonate (R05759, EC 2.1.1.141). Catalysed by jasmonate O-methyltransferase: 107869410, 107869411.
  Divinyl chlorophyllide a <=> Chlorophyllide. Divinyl chlorophyllide a + NADPH + H+ <=> Chlorophyllide + NADP+ (R06272, EC 1.3.1.75). Catalysed by divinyl chlorophyllide a 8-vinyl-reductase: 107842746.
  Chlorophyllide <=> Protochlorophyllide. Chlorophyllide + NADP+ <=> Protochlorophyllide + NADPH + H+ (R03845, EC 1.3.1.33). Catalysed by protochlorophyllide reductase: 107845435, 107855028.
  Protochlorophyllide <=> Divinylprotochlorophyllide. Divinylprotochlorophyllide + NADPH + H+ <=> Protochlorophyllide + NADP+ (R06896, EC 1.3.1.75). Catalysed by divinyl chlorophyllide a 8-vinyl-reductase: 107842746.
  Chlorophyllide <=> Chlorophyll a. Chlorophyll a + H2O <=> Chlorophyllide + Phytol (R05618, EC 3.1.1.14). Catalysed by chlorophyllase: 107853614, 107873769, 124897042.
  Chlorophyll a <=> Pheophytin a. Chlorophyll a + 2 H+ <=> Pheophytin a + Magnesium cation (R08584, EC 4.99.1.10). Catalysed by magnesium dechelatase: 107849956, 107866321, 107867750.
  Chlorophyllide <=> Chlorophyll a. Chlorophyllide + Phytyl diphosphate <=> Chlorophyll a + Diphosphate (R06284, EC 2.5.1.62). Catalysed by chlorophyll/bacteriochlorophyll a synthase: 107842693.
  Chlorophyllide <=> 7(1)-Hydroxychlorophyllide a. Chlorophyllide + Oxygen + NADPH + H+ <=> 7(1)-Hydroxychlorophyllide a + H2O + NADP+ (R08203, EC 1.14.13.122). Catalysed by chlorophyllide a oxygenase: 107868082, 107872994, 107872996.
  7(1)-Hydroxychlorophyllide a <=> Chlorophyllide b. 7(1)-Hydroxychlorophyllide a + Oxygen + NADPH + H+ <=> Chlorophyllide b + 2 H2O + NADP+ (R08204, EC 1.14.13.122). Catalysed by chlorophyllide a oxygenase: 107868082, 107872994, 107872996.
  Chlorophyllide b <=> Chlorophyll b. Chlorophyllide b + Phytyl diphosphate <=> Chlorophyll b + Diphosphate (R09067, EC 2.5.1.62). Catalysed by chlorophyll/bacteriochlorophyll a synthase: 107842693.
  Chlorophyll b <=> 7(1)-Hydroxychlorophyll a. 7(1)-Hydroxychlorophyll a + NAD+ <=> Chlorophyll b + NADH + H+ (R09069, EC 1.1.1.294). Catalysed by chlorophyll(ide) b reductase: 107838960, 107877925.
  7(1)-Hydroxychlorophyll a <=> Chlorophyll a. 7(1)-Hydroxychlorophyll a + 2 Reduced ferredoxin + 2 H+ <=> Chlorophyll a + 2 Oxidized ferredoxin + H2O (R09071, EC 1.17.7.2). Catalysed by 7-hydroxymethyl chlorophyll a reductase: 107864536.
  Chlorophyll b <=> 7(1)-Hydroxychlorophyll a. 7(1)-Hydroxychlorophyll a + NADP+ <=> Chlorophyll b + NADPH + H+ (R09070, EC 1.1.1.294). Catalysed by chlorophyll(ide) b reductase: 107838960, 107877925.
  Chlorophyllide b <=> Chlorophyll b. Chlorophyll b + H2O <=> Chlorophyllide b + Phytol (R09068, EC 3.1.1.14). Catalysed by chlorophyllase: 107853614, 107873769, 124897042.
  7(1)-Hydroxychlorophyllide a <=> Chlorophyllide b. 7(1)-Hydroxychlorophyllide a + NAD+ <=> Chlorophyllide b + NADH + H+ (R08914, EC 1.1.1.294). Catalysed by chlorophyll(ide) b reductase: 107838960, 107877925.
  7(1)-Hydroxychlorophyllide a <=> Chlorophyllide b. 7(1)-Hydroxychlorophyllide a + NADP+ <=> Chlorophyllide b + NADPH + H+ (R08915, EC 1.1.1.294). Catalysed by chlorophyll(ide) b reductase: 107838960, 107877925.
  Chlorophyllide <=> Pheophorbide a. Chlorophyllide + 2 H+ <=> Pheophorbide a + Magnesium cation (R09033, EC 4.99.1.10). Catalysed by magnesium dechelatase: 107849956, 107866321, 107867750.
  Pheophorbide a <=> Red chlorophyll catabolite. Pheophorbide a + 2 Reduced ferredoxin + 2 H+ + Oxygen <=> Red chlorophyll catabolite + 2 Oxidized ferredoxin (R08921, EC 1.14.15.17). Catalysed by pheophorbide a oxygenase: 107847505.
  Bacteriochlorophyllide a <=> Geranylgeranyl bacteriochlorophyllide a. Geranylgeranyl diphosphate + Bacteriochlorophyllide a <=> Geranylgeranyl bacteriochlorophyllide a + Diphosphate (R11514, EC 2.5.1.133). Catalysed by chlorophyll/bacteriochlorophyll a synthase: 107842693.
  Divinyl chlorophyllide a <=> Divinylprotochlorophyllide. Divinyl chlorophyllide a + NADP+ <=> Divinylprotochlorophyllide + NADPH + H+ (R06286, EC 1.3.1.33). Catalysed by protochlorophyllide reductase: 107845435, 107855028.
  Cyanidin <=> Leucocyanidin. Cyanidin + Succinate + CO2 + 2 H2O <=> Leucocyanidin + 2-Oxoglutarate + Oxygen + H+ (R05036, EC 1.14.20.4). Catalysed by anthocyanidin synthase: 107866341.
  Leucocyanidin <=> Taxifolin. Leucocyanidin + NADP+ <=> Taxifolin + NADPH + H+ (R03636, EC 1.1.1.219). Catalysed by bifunctional dihydroflavonol 4-reductase/flavanone 4-reductase: 107860031.
  Leucocyanidin <=> Taxifolin. Leucocyanidin + 2-Oxoglutarate + Oxygen <=> Taxifolin + Succinate + CO2 + H2O (R05723, EC 1.14.20.4). Catalysed by anthocyanidin synthase: 107866341.
  Cyanidin <=> Cyanidin 3-O-glucoside. Cyanidin + UDP-glucose <=> Cyanidin 3-O-glucoside + UDP (R06535, EC 2.4.1.115). Catalysed by anthocyanidin 3-O-glucosyltransferase: 107843659, 107843660, 107872096, 107876989.
  Delphinidin <=> Leucodelphinidin. Delphinidin + Succinate + CO2 + 2 H2O <=> Leucodelphinidin + 2-Oxoglutarate + Oxygen + H+ (R05037, EC 1.14.20.4). Catalysed by anthocyanidin synthase: 107866341.
  Leucodelphinidin <=> Dihydromyricetin. Leucodelphinidin + NADP+ <=> Dihydromyricetin + NADPH + H+ (R05038, EC 1.1.1.219). Catalysed by bifunctional dihydroflavonol 4-reductase/flavanone 4-reductase: 107860031.
  Delphinidin <=> Delphinidin 3-O-glucoside. Delphinidin + UDP-glucose <=> Delphinidin 3-O-glucoside + UDP (R06536, EC 2.4.1.115). Catalysed by anthocyanidin 3-O-glucosyltransferase: 107843659, 107843660, 107872096, 107876989.
  Nicotine <=> Nornicotine (R06738). Catalysed by nicotine N-demethylase: 107870564.
  Lathosterol <=> 7-Dehydrocholesterol. Lathosterol + 2 Ferrocytochrome b5 + Oxygen + 2 H+ <=> 7-Dehydrocholesterol + 2 Ferricytochrome b5 + 2 H2O (R07215, EC 1.14.19.20). Catalysed by Delta7-sterol 5-desaturase: 107860069.
  1,7-Dimethylxanthine <=> 1,7-Dimethyluric acid. 1,7-Dimethylxanthine + Oxygen + H2O <=> 1,7-Dimethyluric acid + Hydrogen peroxide (R07977, EC 1.17.3.2). Catalysed by xanthine dehydrogenase/oxidase: 107853580.
  Primary fluorescent chlorophyll catabolite <=> Red chlorophyll catabolite. Primary fluorescent chlorophyll catabolite + 2 Oxidized ferredoxin <=> Red chlorophyll catabolite + 2 Reduced ferredoxin + 2 H+ (R09032, EC 1.3.7.12). Catalysed by red chlorophyll catabolite reductase: RCCR (107868112).
  Long-chain aldehyde <=> Alkane. Long-chain aldehyde <=> Alkane + CO (R09466, EC 4.1.99.5). Catalysed by aldehyde decarbonylase: 107844046, 107844196, 107844359, 107851087, 107851578, 107854358, 107868261.
  (2E,6E)-Farnesol <=> trans,trans-Farnesyl phosphate. (2E,6E)-Farnesol + CTP <=> trans,trans-Farnesyl phosphate + CDP (R09849, EC 2.7.1.216). Catalysed by farnesol kinase: 107851334.
  (+)-Secoisolariciresinol <=> (-)-Lariciresinol. (+)-Secoisolariciresinol + NADP+ <=> (-)-Lariciresinol + NADPH + H+ (R10228, EC 1.23.1.4). Catalysed by pinoresinol/lariciresinol reductase: 107869653, 107872854, 107872855.
  (-)-Lariciresinol <=> (-)-Pinoresinol. (-)-Lariciresinol + NADP+ <=> (-)-Pinoresinol + NADPH + H+ (R10227, EC 1.23.1.3). Catalysed by pinoresinol/lariciresinol reductase: 107869653, 107872854, 107872855.
  (2E,6E)-Farnesol <=> 2-trans,6-trans-Farnesal. (2E,6E)-Farnesol + NAD+ <=> 2-trans,6-trans-Farnesal + NADH + H+ (R10412, EC 1.1.1.354). Catalysed by NAD+-dependent farnesol dehydrogenase: 107850726, 107850727.
  Very-long-chain (3R)-3-hydroxyacyl-CoA <=> Very-long-chain 3-oxoacyl-CoA. Very-long-chain (3R)-3-hydroxyacyl-CoA + NADP+ <=> Very-long-chain 3-oxoacyl-CoA + NADPH + H+ (R10826, EC 1.1.1.330). Catalysed by 17beta-estradiol 17-dehydrogenase / very-long-chain 3-oxoacyl-CoA reductase: 107860712.
  Very-long-chain (3R)-3-hydroxyacyl-CoA <=> Very-long-chain trans-2,3-dehydroacyl-CoA. Very-long-chain (3R)-3-hydroxyacyl-CoA <=> Very-long-chain trans-2,3-dehydroacyl-CoA + H2O (R10827, EC 4.2.1.134). Catalysed by very-long-chain (3R)-3-hydroxyacyl-CoA dehydratase: 107851522, 107856569, 107870144.
  Very-long-chain trans-2,3-dehydroacyl-CoA <=> Very-long-chain acyl-CoA. Very-long-chain acyl-CoA + NADP+ <=> Very-long-chain trans-2,3-dehydroacyl-CoA + NADPH + H+ (R10828, EC 1.3.1.93). Catalysed by very-long-chain enoyl-CoA reductase: 107870238.
  Bacteriochlorophyll a <=> Geranylgeranyl bacteriochlorophyllide a. Bacteriochlorophyll a + 3 NADP+ <=> Geranylgeranyl bacteriochlorophyllide a + 3 NADPH + 3 H+ (R11226, EC 1.3.1.111). Catalysed by geranylgeranyl diphosphate/geranylgeranyl-bacteriochlorophyllide a reductase: 107854916, 107862250.
  Dihydro-4-coumaroyl-CoA <=> Phloretin. Dihydro-4-coumaroyl-CoA + 3 Malonyl-CoA <=> Phloretin + 4 CoA + 3 CO2 (R12117, EC 2.3.1.74). Catalysed by chalcone synthase: 107849641, 107849805, 107850995, 107850996, 107851498, 107864266, 107871238, 107871256, 107880044.
  9-Hydroxy-12-oxo-10(E),15(Z)-octadecadienoic acid <=> 9-Hydroxy-12-oxo-15(Z)-octadecenoic acid. 9-Hydroxy-12-oxo-10(E),15(Z)-octadecadienoic acid + NADPH + H+ <=> 9-Hydroxy-12-oxo-15(Z)-octadecenoic acid + NADP+ (R12141, EC 1.3.1.-). Catalysed by chloroplastic oxoene reductase: 107854464, 107855655.
  Phenyllactylglucose + Tropine <=> Littorine. Tropine + Phenyllactylglucose <=> Littorine + D-Glucose (R08432, EC 2.4.1.400). Catalysed by littorine synthase: 107847640, 107870929.
  4-(1-Methyl-2-pyrrolidinyl)-3-oxobutanoate <=> Tropinone. 4-(1-Methyl-2-pyrrolidinyl)-3-oxobutanoate + [Reduced NADPH---hemoprotein reductase] + Oxygen <=> Ecgonone + [Oxidized NADPH---hemoprotein reductase] + 2 H2O (R13546, EC 1.14.14.194). Catalysed by ecgonone synthase: 107854582, 107860624.
  UDP-glucose <=> D-Glucose 1-phosphate. UDP-glucose + H2O <=> UMP + D-Glucose 1-phosphate (R00287, EC 3.6.1.9). Catalysed by ectonucleotide pyrophosphatase/phosphodiesterase family member 1/3: 107877828.
  UDP-glucose <=> D-Glucose 1-phosphate. UTP + D-Glucose 1-phosphate <=> Diphosphate + UDP-glucose (R00289, EC 2.7.7.64, 2.7.7.9). Catalysed by UTP--glucose-1-phosphate uridylyltransferase: 107843525, 107850962, 107853722; UDP-sugar pyrophosphorylase: 107852493.
  UDP-glucose <=> Amylose. UDP-glucose + Amylose <=> UDP + Amylose (R00292, EC 2.4.1.242). Catalysed by granule-bound starch synthase: 107863475.
  D-Fructose <=> D-Fructose 6-phosphate. ATP + D-Fructose <=> ADP + D-Fructose 6-phosphate (R00760, EC 2.7.1.1, 2.7.1.4). Catalysed by hexokinase: 107840969, 107848321, 107860142, 107861787, 107866897, 107876107; fructokinase: 107854868, 107860113, 107863362, 107875763.
  UDP-glucose <=> Sucrose 6'-phosphate. UDP-glucose + D-Fructose 6-phosphate <=> UDP + Sucrose 6'-phosphate (R00766, EC 2.4.1.14). Catalysed by sucrose-phosphate synthase: 107864313, 107877734.
  Sucrose 6'-phosphate <=> Sucrose. Sucrose 6'-phosphate + H2O <=> Sucrose + Orthophosphate (R00805, EC 3.1.3.24). Catalysed by sucrose-6-phosphatase: 107854535, 107874940.
  Sucrose <=> D-Fructose. Sucrose + H2O <=> D-Fructose + D-Glucose (R00801, EC 3.2.1.20, 3.2.1.26). Catalysed by alpha-glucosidase: 107870314; beta-fructofuranosidase: 107843263, 107843265, 107843403, 107843683, 107843684, 107854803, 107861717, 107863437, 107867323.
  Sucrose <=> UDP-glucose. UDP-glucose + D-Fructose <=> UDP + Sucrose (R00806, EC 2.4.1.13). Catalysed by sucrose synthase: 107840883, 107859646, 107862814, 107864054, 107877893.
  UDP-glucose <=> alpha,alpha'-Trehalose 6-phosphate. UDP-glucose + alpha-D-Glucose 6-phosphate <=> UDP + alpha,alpha'-Trehalose 6-phosphate (R02737, EC 2.4.1.15). Catalysed by trehalose 6-phosphate synthase/phosphatase: 107838770, 107845360, 107847550, 107853628, 107859190, 107870708, 107870811, 107877529, 107878413, 107878565.
  alpha,alpha'-Trehalose 6-phosphate <=> alpha,alpha-Trehalose. alpha,alpha'-Trehalose 6-phosphate + H2O <=> alpha,alpha-Trehalose + Orthophosphate (R02778, EC 3.1.3.12). Catalysed by trehalose 6-phosphate phosphatase: 107851586, 107852363, 107852961, 107863145, 107863438, 107867347, 107868517, 107872971; trehalose 6-phosphate synthase/phosphatase: 107838770, 107845360, 107847550, 107853628, 107859190, 107870708, 107870811, 107877529, 107878413, 107878565.
  Links UDP-glucose and UDP-6-sulfoquinovose. UDP-glucose + Sulfite <=> UDP-6-sulfoquinovose + H2O (R05775, EC 3.13.1.1). Catalysed by UDP-sulfoquinovose synthase: 107838884.
  (S)-3-Methyl-2-oxopentanoic acid + Enzyme N6-(lipoyl)lysine <=> [Dihydrolipoyllysine-residue (2-methylpropanoyl)transferase] S-(2-methylbutanoyl)dihydrolipoyllysine + CO2 (R04225, EC 1.2.4.4). Catalysed by 2-oxoisovalerate dehydrogenase E1 component subunit alpha: 107850884, 107850885, 107867760, 107873022, 107874918, 124885471, 124895490; 2-oxoisovalerate dehydrogenase E1 component subunit beta: 107854372.
  4-(1-Methyl-2-pyrrolidinyl)-3-oxobutanoate <=> Tropinone (R06733). Catalysed by ecgonone synthase: 107854582, 107860624.
  Prephytoene diphosphate <=> all-trans-Phytoene + Diphosphate (R07270, EC 2.5.1.32). Catalysed by 15-cis-phytoene synthase: 107859651, 107868281, 107873803.
  Episterol + 2 Ferrocytochrome b5 + Oxygen + 2 H+ <=> 5,7,24(28)-Ergostatrienol + 2 Ferricytochrome b5 + 2 H2O (R07505). Catalysed by Delta7-sterol 5-desaturase: 107860069.
  Enzyme N6-(dihydrolipoyl)lysine + NAD+ <=> Enzyme N6-(lipoyl)lysine + NADH + H+ (R07618, EC 1.8.1.4). Catalysed by dihydrolipoyl dehydrogenase: 107839682, 107850225, 107871206, 107871223.

[Other genes on the map]
  107842003: pyruvate, phosphate dikinase 2 isoform X1 [K01006; EC 2.7.9.1]
  107845990: pyruvate decarboxylase 1 [K01568; EC 4.1.1.1]
  107859311: pyruvate decarboxylase 1 [K01568; EC 4.1.1.1]
  107874609: LOW QUALITY PROTEIN: pyruvate decarboxylase 2-like [K01568; EC 4.1.1.1]
  107847876: N-carbamoylputrescine amidase [K12251; EC 3.5.1.53]
  107841111: cytochrome P450 734A1 [K15639; EC 1.14.-.-]
  107861879: cytochrome P450 734A1 [K15639; EC 1.14.-.-]
  107874777: cytochrome P450 734A1-like [K15639; EC 1.14.-.-]
  107838975: cytochrome P450 711A1 [K20771; EC 1.14.-.-]
  107840110: gamma-glutamyl peptidase 5 [K22314; EC 3.4.19.16]
  107854225: gamma-glutamyl peptidase 3 [K22314; EC 3.4.19.16]

[Modules complete in this genome]
  Lysine biosynthesis, DAP aminotransferase pathway, aspartate => lysine (M00527)
  Tocopherol/tocotorienol biosynthesis, homogentisate + phytyl/geranylgeranyl-PP => tocopherol/tocotorienol (M00112)
  Jasmonic acid biosynthesis (M00113)
  Valine/isoleucine biosynthesis, pyruvate => valine / 2-oxobutanoate => isoleucine (M00019)
  Cysteine biosynthesis, serine => cysteine (M00021)
  Shikimate pathway, phosphoenolpyruvate + erythrose-4P => chorismate (M00022)
  Tryptophan biosynthesis, chorismate => tryptophan (M00023)
  Riboflavin biosynthesis, plants and bacteria, GTP => riboflavin/FMN/FAD (M00125)
  Ethylene biosynthesis, methionine => ethylene (M00368)
  C10-C20 isoprenoid biosynthesis, bacteria (M00364)
  C10-C20 isoprenoid biosynthesis, plants (M00366)
  Histidine biosynthesis, PRPP => histidine (M00026)
  Tyrosine biosynthesis, chorismate => arogenate => tyrosine (M00040)
  Flavanone biosynthesis, phenylalanine => naringenin (M00137)
  Flavonoid biosynthesis, naringenin => pelargonidin (M00138)
  Monolignol biosynthesis, phenylalanine/tyrosine => monolignol (M00039)
  Castasterone biosynthesis, plants, campesterol => castasterone (M00371)
  Glyoxylate cycle (M00012)
  Abscisic acid biosynthesis, plants, 9'-cis-neoxanthin/9-cis-violaxanthin => abscisic acid (M00372)
  Ascorbate biosynthesis, plants, fructose-6P => ascorbate (M00114)
  Threonine biosynthesis, aspartate => homoserine => threonine (M00018)
  Heme biosynthesis, plants and bacteria, glutamate => heme (M00121)
  C5 isoprenoid biosynthesis, mevalonate pathway (M00095)
  C5 isoprenoid biosynthesis, non-mevalonate pathway (M00096)
  Lycopene biosynthesis, geranylgeranyl-PP => lycopene (M00097)
  Photorespiration (M00532)
  Leucine biosynthesis, 2-oxoisovalerate => 2-oxoisocaproate (M00432)
  Phenylalanine biosynthesis, chorismate => arogenate => phenylalanine (M00910)
  Gibberellin A12 biosynthesis, plants, GAPP => GA12 (M00927)
  Phytosterol biosynthesis, squalene 2,3-epoxide => campesterol/sitosterol (M00917)
  Phylloquinone biosynthesis, chorismate (+ phytyl-PP) => phylloquinol (M00932)
  Plastoquinone biosynthesis, homogentisate + solanesyl-PP => plastoquinol (M00933)
  Melatonin biosynthesis, plants, tryptophan => serotonin => melatonin (M00936)
  Gibberellin A4/A1 biosynthesis, plants, GA12/GA53 => GA4/GA1 (M00928)
  Lutein biosynthesis, plants, lycopene => lutein (M01040)
  Xanthophyll cycle (M01046)
  Zeaxanthin biosynthesis, lycopene => beta-carotene => zeaxanthin (M01045)
